Reactions with no subsystem in Dehalococcoides sp. (strain VS) (part 1 of 3)
Subsystem of Path2Models BMID000000140274, a genome-scale metabolic model of Dehalococcoides sp. (strain VS). It holds 346 reactions and 193 genes.

1. hydrogen:ferredoxin oxidoreductase (MNXR56779_i), EC 1.12.7.2, 1.12.99.-
   2 H(+) + reduced ferredoxin <=> oxidized ferredoxin + H2  (intracellular)
   Genes: DhcVS_763 or DhcVS_764 or DhcVS_765 or DhcVS_770 or DhcVS_771 or DhcVS_553 or DhcVS_552 or MetaCyc_GJ8J_115_MONOMER or MetaCyc_GJ8J_116_MONOMER or MetaCyc_GJ8J_148_MONOMER or MetaCyc_GJ8J_149_MONOMER or MetaCyc_GJ8J_150_MONOMER or MetaCyc_GJ8J_151_MONOMER or MetaCyc_GJ8J_609_MONOMER or MetaCyc_GJ8J_610_MONOMER or MetaCyc_GJ8J_611_MONOMER or MetaCyc_GJ8J_738_MONOMER or MetaCyc_GJ8J_739_MONOMER or MetaCyc_GJ8J_740_MONOMER or MetaCyc_GJ8J_741_MONOMER or MetaCyc_GJ8J_742_MONOMER or MetaCyc_GJ8J_744_MONOMER or MetaCyc_GJ8J_745_MONOMER or MetaCyc_GJ8J_746_MONOMER or MetaCyc_GJ8J_1415_MONOMER or MetaCyc_GJ8J_1416_MONOMER or MetaCyc_GJ8J_1418_MONOMER or MetaCyc_GJ8J_1419_MONOMER
   KEGG R00019

2. L-glutamate:ferredoxin oxidoreductase (deaminating) (MNXR61343_i), EC 1.4.7.1
   3 H(+) + NH4(+) + 2 reduced ferredoxin + 2-oxoglutarate <=> 2 oxidized ferredoxin + H2O + L-glutamate  (intracellular)
   Genes: MetaCyc_GJ8J_34_MONOMER
   KEGG R10086

3. MNXR61479_i, EC 1.2.7.2
   CO(2) + reduced ferredoxin + propanoyl-CoA <=> CoA + 2-oxobutanoate + oxidized ferredoxin  (intracellular)
   Genes: MetaCyc_GJ8J_605_MONOMER or MetaCyc_GJ8J_606_MONOMER or MetaCyc_GJ8J_607_MONOMER or MetaCyc_GJ8J_608_MONOMER

4. MNXR57132_i, EC 1.2.7.4
   H(+) + CO(2) + reduced ferredoxin <=> oxidized ferredoxin + H2O + carbon monoxide  (intracellular)
   Genes: MetaCyc_GJ8J_582_MONOMER or MetaCyc_GJ8J_583_MONOMER

5. MNXR58298_i, EC 1.2.99.2
   H2O + carbon monoxide + an oxidized electron acceptor <=> CO(2) + AH2  (intracellular)
   Genes: MetaCyc_GJ8J_582_MONOMER or MetaCyc_GJ8J_583_MONOMER

6. MNXR63289_i
   H(+) + 2-acetyllactate + an oxidized electron acceptor <=> CO(2) + butane-2,3-dione + AH2  (intracellular)

7. MNXR62680_i, EC 1.3.99.-
   AH2 + (2E)-3-[(3aS,4S,5R,7aS)-5-hydroxy-7a-methyl-1-oxo-octahydro-1H-inden-4-yl]prop-2-enoyl-CoA <=> 5-hydroxy-3-[(3aS,4S,5R,7aS)-7a-methyl-1,5-dioxo-octahydro-1H-inden-4-yl]propanoyl-CoA + an oxidized electron acceptor  (intracellular)

8. MNXR22342_i, EC 1.1.1.145
   H(+) + NADPH + 3-[(3aS,4S,7aS)-7a-methyl-1,5-dioxo-octahydro-1H-inden-4-yl]propanoyl-CoA <=> 5-hydroxy-3-[(3aS,4S,5R,7aS)-7a-methyl-1,5-dioxo-octahydro-1H-inden-4-yl]propanoyl-CoA + NADP(+)  (intracellular)

9. MNXR32099_i, EC 1.3.1.54
   H(+) + NADPH + precorrin-6A <=> NADP(+) + precorrin-6B  (intracellular)

10. MNXR1262_i
   H(+) + cobalt-precorrin-6A + NADPH <=> cobalt-precorrin-6B + NADP(+)  (intracellular)

11. MNXR17541_i, EC 2.1.1.-
   H(+) + S-adenosyl-L-homocysteine + cobalt-precorrin-7 <=> S-adenosyl-L-methionine + cobalt-precorrin-6B  (intracellular)
   Genes: MetaCyc_GJ8J_63_MONOMER

12. RXN-13826
   precorrin-7: C44H52N4O14 + S-adenosyl-L-methionine <=> precorrin-8X(7-) + S-adenosyl-L-homocysteine + 2 H(+)  (intracellular)

13. RXN-13824
   precorrin-6B + S-adenosyl-L-methionine <=> precorrin-7: C44H52N4O14 + S-adenosyl-L-homocysteine + CO(2) + 3 H(+)  (intracellular)

14. MNXR6043_i, EC 2.1.1.107
   S-adenosyl-L-homocysteine + precorrin-2(7-) <=> S-adenosyl-L-methionine + precorrin-1(8-)  (intracellular)

15. S-adenosyl-L-methionine:uroporphyrinogen-III C-methyltransferase (MNXR5475_i), EC 2.1.1.107
   H(+) + S-adenosyl-L-homocysteine + precorrin-1(8-) <=> S-adenosyl-L-methionine + uroporphyrinogen III(8-)  (intracellular)
   KEGG R07237

16. MNXR32316_i, EC 2.1.1.152
   H(+) + S-adenosyl-L-homocysteine + acetate + precorrin-6A <=> precorrin-5(8-) + S-adenosyl-L-methionine + H2O  (intracellular)

17. MNXR36765_i, EC 2.1.1.131
   2 H(+) + precorrin-4(8-) + S-adenosyl-L-homocysteine <=> S-adenosyl-L-methionine + precorrin-3B  (intracellular)

18. MNXR37261_i, EC 1.14.13.83
   H2O + NAD(+) + precorrin-3B <=> H(+) + NADH(2-) + precorrin-3A(7-) + dioxygen  (intracellular)

19. pyruvate:NAD+ 2-oxidoreductase (CoA-acetylating) (MNXR4132_i), EC 1.2.1.-, 1.2.1.51, 1.2.4.1, 1.8.1.4, 2.3.1.12
   CoA + pyruvate + NAD(+) <=> NADH(2-) + CO(2) + acetyl-CoA(4-)  (intracellular)
   Genes: DhcVS_630 or DhcVS_631 or DhcVS_632 or DhcVS_633 or MetaCyc_GJ8J_613_MONOMER
   KEGG R00209

20. Tetrahydrosarcinapterin + Acetyl-CoA <=> 5-Methyl-H4SPT + CoA + CO (R10219_i), EC 2.3.1.-
   5,6,7,8-tetrahydrosarcinapterin + acetyl-CoA(4-) <=> 5-methyltetrahydrosarcinapterin(4-) + CoA + carbon monoxide(1+)  (intracellular)
   Genes: DhcVS_603 or DhcVS_605 or DhcVS_951
   KEGG R10219

21. R09317 (MNXR61100_i), EC 1.2.7.4, 1.2.99.2, 2.3.1.169
   H2O + acetyl-CoA(4-) + corrinoid <=> H(+) + CoA + CO(2) + 2 e(-) + Methyl-Co(III) corrinoid protein  (intracellular)
   Genes: DhcVS_604
   KEGG R09317

22. MNXR64198_i
   thioredoxin <=> thioredoxin disulfide + 2 e(-)  (intracellular)

23. O3-acetyl-L-serine:thiosulfate 2-amino-2-carboxyethyltransferase (reducing, L-cysteine-forming) (MNXR15807_i), EC 2.5.1.47, 2.5.1.49, 4.2.99.8
   H(+) + thioredoxin + trioxidosulfanidosulfate(1-) + O-acetyl-L-serine zwitterion <=> thioredoxin disulfide + acetate + L-cysteine zwitterion + HSO(3)(-)  (intracellular)
   Genes: DhcVS_953
   KEGG R04859

24. O-acetyl-L-homoserine:methanethiol 3-amino-3-carboxypropyltransferase (MNXR585_i), EC 2.5.1.49, 4.2.99.10
   H(+) + acetate + L-methionine zwitterion <=> methanethiol + O-acetyl-L-homoserine zwitterion  (intracellular)
   Genes: MetaCyc_GJ8J_439_MONOMER
   KEGG R00651

25. RXN-14007
   1-methylthio-xylulose 5-phosphate: C6H11O7PS + 2 H(+) <=> 1-deoxy-D-xylulose 5-phosphate(2-) + methanethiol  (intracellular)

26. O3-Acetyl-L-serine acetate-lyase (adding hydrogen sulfide) (MNXR15376_i), EC 2.5.1.47
   2 H(+) + acetate + L-selenocysteine zwitterion <=> H(+) + O-acetyl-L-serine zwitterion + hydrogen selenide  (intracellular)
   Genes: MetaCyc_GJ8J_927_MONOMER
   KEGG R03601

27. MNXR23192_i
   H(+) + HSO(3)(-) <=> HSO(3)(-)  (intracellular)

28. 2'-Deoxyribonucleoside triphosphate:oxydized-thioredoxin 2'-oxidoreductase (MNXR7456_i), EC 1.17.4.2
   thioredoxin + ribonucleoside triphosphate <=> thioredoxin disulfide + H2O + 2'-deoxyribonucleoside triphosphate  (intracellular)
   Genes: MetaCyc_GJ8J_271_MONOMER
   KEGG R04315

29. Deoxynucleoside triphosphate:DNA deoxynucleotidyltransferase (MNXR59141_i), EC 2.7.7.31, 2.7.7.49, 2.7.7.7
   2'-deoxyribonucleoside triphosphate + DNA <=> diphosphate(3-) + DNA  (intracellular)
   Genes: MetaCyc_GJ8J_10_MONOMER or MetaCyc_GJ8J_42_MONOMER or MetaCyc_GJ8J_458_MONOMER or MetaCyc_GJ8J_506_MONOMER or MetaCyc_GJ8J_982_MONOMER or MetaCyc_GJ8J_1142_MONOMER or MetaCyc_GJ8J_1212_MONOMER
   KEGG R00379

30. MNXR61655_i, EC 3.1.26.4
   H2O + a RNA-DNA hybrid <=> DNA + a nucleoside monophosphate  (intracellular)
   Genes: MetaCyc_GJ8J_661_MONOMER

31. MNXR38001_i, EC 3.1.13.5
   a tRNA precursor with a 5' extension and a short 3' extension <=> a tRNA precursor with a 5' extension + a nucleoside monophosphate  (intracellular)

32. MNXR37944_i, EC 3.1.13.1
   a tRNA precursor with a 5' extension and a long 3' trailer <=> a tRNA precursor with a 5' extension + a nucleoside monophosphate  (intracellular)

33. MNXR37999_i, EC 2.7.7.56
   ribonucleoside diphosphate + a tRNA precursor with a 5' extension <=> a tRNA precursor with a 5' extension and a short 3' extension + phosphate  (intracellular)
   Genes: MetaCyc_GJ8J_1045_MONOMER

34. MNXR24313_i, EC 3.1.26.12
   a polycistronic tRNA precursor <=> a tRNA precursor with a 5' extension and a short 3' extension + a polycistronic tRNA precursor  (intracellular)

35. MNXR37998_i, EC 3.1.13.1
   a tRNA precursor with a 5' extension and a long 3' trailer <=> a tRNA precursor with a 5' extension and a short 3' extension + a nucleoside monophosphate  (intracellular)
   Genes: MetaCyc_GJ8J_818_MONOMER

36. MNXR19665_i, EC 3.1.26.5
   a tRNA precursor with a 5' extension and a short 3' extension <=> a single-stranded RNA + a tRNA precursor with a short 3' extension  (intracellular)
   Genes: MetaCyc_GJ8J_887_MONOMER

37. MNXR24308_i, EC 3.1.26.5
   a tRNA precursor with a 5' extension <=> a single-stranded RNA + an uncharged tRNA  (intracellular)
   Genes: MetaCyc_GJ8J_887_MONOMER

38. MNXR19663_i, EC 3.1.26.3
   RNase III mRNA processing substrate <=> RNase III processing product mRNA + 2 a single-stranded RNA  (intracellular)
   Genes: MetaCyc_GJ8J_871_MONOMER

39. MNXR38002_i, EC 3.1.13.5
   a tRNA precursor with a short 3' extension <=> an uncharged tRNA + a nucleoside monophosphate  (intracellular)

40. MNXR38000_i, EC 2.7.7.56
   ribonucleoside diphosphate + an uncharged tRNA <=> a tRNA precursor with a short 3' extension + phosphate  (intracellular)
   Genes: MetaCyc_GJ8J_1045_MONOMER

41. MNXR37948_i, EC 3.1.11.-
   DNA <=> a nucleoside monophosphate  (intracellular)
   Genes: MetaCyc_GJ8J_10_MONOMER

42. MNXR24306_i, EC 3.1.26.12
   a polycistronic tRNA precursor <=> a polycistronic tRNA precursor + a tRNA precursor with a 5' extension and a long 3' trailer  (intracellular)

43. MNXR36914_i, EC 3.2.2.23
   DNA + 2,6-diamino-5-formamido-4-hydroxypyrimidine <=> a DNA containing ring-opened 7-methylguanine + H2O  (intracellular)
   Genes: MetaCyc_GJ8J_1140_MONOMER

44. MNXR64146_i, EC 6.2.1.-
   diphosphate(3-) + AMP + a (R)-2-hydroxy straight chain 2,3,4-saturated fatty acyl CoA <=> CoA + ATP + a (R)-2-hydroxy straight chain 2,3,4-saturated fatty acid  (intracellular)

45. MNXR62640_i, EC 2.5.1.3
   2 H(+) + 2-Methyl-4-amino-5-hydroxymethylpyrimidine diphosphate + 2-(2-carboxy-4-methylthiazol-5-yl)ethyl phosphate <=> diphosphate(3-) + CO(2) + thiamine(1+) monophosphate(2-)  (intracellular)
   Genes: MetaCyc_GJ8J_663_MONOMER

46. R09094 (MNXR55423_i)
   H(+) + formate <=> CO(2) + H2  (intracellular)
   Genes: DhcVS_122 or DhcVS_176 or MetaCyc_GJ8J_1420_MONOMER
   KEGG R09094

47. RXN-13158.c (MNXR5662_i), EC 1.1.1.85
   NAD(+) + (2R,3S)-3-isopropylmalate(2-) <=> NADH(2-) + CO(2) + 4-methyl-2-oxopentanoate  (intracellular)
   Genes: DhcVS_730 or MetaCyc_GJ8J_705_MONOMER
   KEGG R10052

48. R03758 (MNXR731_i), EC 1.1.1.103
   2 H(+) + L-2-amino-3-oxobutanoate <=> ammonioacetone + CO(2)  (intracellular)
   KEGG R03758

49. MNXR63219_i
   H(+) + a 2(R)-hydroperoxy fatty acid <=> CO(2) + H2O + fatty aldehyde  (intracellular)

50. MNXR9219_i, EC 2.1.1.196
   2 H(+) + S-adenosyl-L-methionine + cobalt-precorrin-7 <=> CO(2) + S-adenosyl-L-homocysteine + cobalt-precorrin-8x  (intracellular)
   Genes: MetaCyc_GJ8J_63_MONOMER

51. MNXR37818_i
   cobalt-precorrin-8x <=> cobyrinate  (intracellular)

52. MNXR63614_i, EC 6.3.5.11
   2 H2O + 2 ATP + 2 L-glutamine zwitterion + cobyrinate <=> 3 H(+) + 2 ADP + 2 L-glutamate + 2 phosphate + cob(II)yrinic acid a,c diamide(4-)  (intracellular)
   Genes: MetaCyc_GJ8J_130_MONOMER

53. MNXR62101_i, EC 1.16.8.1
   3 H(+) + flavin mononucleotide + 2 cob(I)yrinate a,c-diamide <=> FMNH2 + 2 cob(II)yrinic acid a,c diamide(4-)  (intracellular)

54. MNXR23444_i, EC 1.14.99.40
   H(+) + NADH(2-) + FMNH2 + dioxygen <=> 5,6-dimethylbenzimidazole + D-erythrose 4-phosphate(2-) + unknown + NAD(+)  (intracellular)

55. L-Histidinol:NAD+ oxidoreductase (MNXR2968_i), EC 1.1.1.23
   3 H(+) + 2 NADH(2-) + L-histidine zwitterion <=> L-histidinol(1+) + H2O + 2 NAD(+)  (intracellular)
   Genes: DhcVS_748 or MetaCyc_GJ8J_723_MONOMER
   KEGG R01158

56. RXN66-478
   phytol + NAD(+) <=> phytenal: C20H38O + NADH(2-) + H(+)  (intracellular)

57. MNXR22349_i
   NADH(2-) + H2O <=> (6R)-6beta-hydroxy-1,4,5,6-tetrahydronicotinamide adenine dinucleotide  (intracellular)

58. MNXR22348_i
   NADH(2-) + H2O <=> (6S)-6beta-hydroxy-1,4,5,6-tetrahydronicotinamide adenine dinucleotide  (intracellular)

59. MNXR22345_i, EC 1.1.1.35
   H(+) + NADH(2-) + 3-[(3aS,4S,5R,7aS)-5-hydroxy-7a-methyl-1-oxo-octahydro-1H-inden-4-yl]-3-oxopropanoyl-CoA <=> NAD(+) + 3-[(3aS,4S,5R,7aS)-5-hydroxy-7a-methyl-1-oxo-octahydro-1H-inden-4-yl]-3-hydroxypropanoyl-CoA  (intracellular)

60. MNXR22344_i, EC 4.2.1.-
   H2O + (2E)-3-[(3aS,4S,5R,7aS)-5-hydroxy-7a-methyl-1-oxo-octahydro-1H-inden-4-yl]prop-2-enoyl-CoA <=> 3-[(3aS,4S,5R,7aS)-5-hydroxy-7a-methyl-1-oxo-octahydro-1H-inden-4-yl]-3-hydroxypropanoyl-CoA  (intracellular)

61. MNXR62675_i, EC 1.2.1.-
   H(+) + NADH(2-) + propanoyl-CoA <=> CoA + NAD(+) + propanal  (intracellular)

62. Hydrogen:NAD+ oxidoreductase (MNXR56781_i), EC 1.12.1.2, 1.8.1.15
   H(+) + NADH(2-) <=> NAD(+) + H2  (intracellular)
   Genes: MetaCyc_GJ8J_738_MONOMER or MetaCyc_GJ8J_739_MONOMER or MetaCyc_GJ8J_740_MONOMER or MetaCyc_GJ8J_741_MONOMER or MetaCyc_GJ8J_742_MONOMER or MetaCyc_GJ8J_744_MONOMER or MetaCyc_GJ8J_745_MONOMER or MetaCyc_GJ8J_746_MONOMER or MetaCyc_GJ8J_1415_MONOMER or MetaCyc_GJ8J_1416_MONOMER or MetaCyc_GJ8J_1418_MONOMER or MetaCyc_GJ8J_1419_MONOMER
   KEGG R00700

63. hydrogen:NADP+ oxidoreductase (MNXR56780_i), EC 1.12.1.2, 1.12.1.3
   H(+) + NADPH <=> NADP(+) + H2  (intracellular)
   Genes: MetaCyc_GJ8J_738_MONOMER or MetaCyc_GJ8J_739_MONOMER or MetaCyc_GJ8J_740_MONOMER or MetaCyc_GJ8J_741_MONOMER or MetaCyc_GJ8J_742_MONOMER or MetaCyc_GJ8J_744_MONOMER or MetaCyc_GJ8J_745_MONOMER or MetaCyc_GJ8J_746_MONOMER or MetaCyc_GJ8J_1415_MONOMER or MetaCyc_GJ8J_1416_MONOMER or MetaCyc_GJ8J_1418_MONOMER or MetaCyc_GJ8J_1419_MONOMER
   KEGG R07181

64. hydrogen:(acceptor) oxidoreductase (MNXR57817_i), EC 1.12.1.2, 1.12.2.1, 1.12.99.6
   AH2 <=> an oxidized electron acceptor + H2  (intracellular)
   Genes: MetaCyc_GJ8J_738_MONOMER or MetaCyc_GJ8J_739_MONOMER or MetaCyc_GJ8J_740_MONOMER or MetaCyc_GJ8J_741_MONOMER or MetaCyc_GJ8J_742_MONOMER or MetaCyc_GJ8J_744_MONOMER or MetaCyc_GJ8J_745_MONOMER or MetaCyc_GJ8J_746_MONOMER or MetaCyc_GJ8J_1415_MONOMER or MetaCyc_GJ8J_1416_MONOMER or MetaCyc_GJ8J_1418_MONOMER or MetaCyc_GJ8J_1419_MONOMER
   KEGG R07182

65. acceptor:trichloroethene oxidoreductase (chlorinating) (MNXR56641_i), EC 1.97.1.8
   H(+) + trichloroethene + Cl(-) + an oxidized electron acceptor <=> AH2 + tetrachloroethene  (intracellular)
   KEGG R05753

66. MNXR61927_i, EC 1.97.1.-
   H(+) + chloroethene + Cl(-) + an oxidized electron acceptor <=> AH2 + cis-1,2-dichloroethene  (intracellular)

67. MNXR57740_i, EC 1.97.1.-, 1.97.1.8
   H(+) + cis-1,2-dichloroethene + Cl(-) + an oxidized electron acceptor <=> trichloroethene + AH2  (intracellular)

68. MNXR64219_i, EC 1.97.1.-
   H(+) + Cl(-) + an oxidized electron acceptor + ethene <=> chloroethene + AH2  (intracellular)
   Genes: MetaCyc_GJ8J_1258_MONOMER or MetaCyc_GJ8J_1259_MONOMER

69. NADH:acceptor oxidoreductase (MNXR56309_i), EC 1.6.99.3, 1.6.99.5
   H(+) + NADH(2-) + an oxidized electron acceptor <=> AH2 + NAD(+)  (intracellular)
   Genes: MetaCyc_GJ8J_769_MONOMER or MetaCyc_GJ8J_770_MONOMER or MetaCyc_GJ8J_773_MONOMER or MetaCyc_GJ8J_774_MONOMER or MetaCyc_GJ8J_775_MONOMER or MetaCyc_GJ8J_777_MONOMER or MetaCyc_GJ8J_778_MONOMER or MetaCyc_GJ8J_779_MONOMER
   KEGG R00281

70. MNXR3068_i, EC 1.1.1.286, 1.1.1.41
   D-threo-isocitrate(3-) + NAD(+) <=> NADH(2-) + CO(2) + 2-oxoglutarate  (intracellular)
   Genes: MetaCyc_GJ8J_375_MONOMER

71. MNXR3069_i, EC 1.1.1.42
   D-threo-isocitrate(3-) + NADP(+) <=> CO(2) + 2-oxoglutarate + NADPH  (intracellular)
   Genes: MetaCyc_GJ8J_375_MONOMER

72. MNXR22038_i
   H(+) + a reduced hydrogenase 3 + CO(2) <=> an oxidized hydrogenase 3 + formate  (intracellular)

73. MNXR62576_i
   2 H(+) + a reduced hydrogenase 3 <=> an oxidized hydrogenase 3 + H2  (intracellular)
   Genes: MetaCyc_GJ8J_738_MONOMER or MetaCyc_GJ8J_739_MONOMER or MetaCyc_GJ8J_740_MONOMER or MetaCyc_GJ8J_741_MONOMER or MetaCyc_GJ8J_742_MONOMER or MetaCyc_GJ8J_744_MONOMER or MetaCyc_GJ8J_745_MONOMER or MetaCyc_GJ8J_746_MONOMER or MetaCyc_GJ8J_1415_MONOMER or MetaCyc_GJ8J_1416_MONOMER or MetaCyc_GJ8J_1418_MONOMER or MetaCyc_GJ8J_1419_MONOMER

74. hydrogen:NAD+, ferredoxin oxidoreductase (MNXR57497_i), EC 1.12.1.4
   5 H(+) + NADH(2-) + 2 reduced ferredoxin <=> 2 oxidized ferredoxin + NAD(+) + 2 H2  (intracellular)
   Genes: MetaCyc_GJ8J_115_MONOMER or MetaCyc_GJ8J_116_MONOMER or MetaCyc_GJ8J_148_MONOMER or MetaCyc_GJ8J_149_MONOMER or MetaCyc_GJ8J_150_MONOMER or MetaCyc_GJ8J_151_MONOMER or MetaCyc_GJ8J_609_MONOMER or MetaCyc_GJ8J_610_MONOMER or MetaCyc_GJ8J_611_MONOMER or MetaCyc_GJ8J_738_MONOMER or MetaCyc_GJ8J_739_MONOMER or MetaCyc_GJ8J_740_MONOMER or MetaCyc_GJ8J_741_MONOMER or MetaCyc_GJ8J_742_MONOMER or MetaCyc_GJ8J_744_MONOMER or MetaCyc_GJ8J_745_MONOMER or MetaCyc_GJ8J_746_MONOMER or MetaCyc_GJ8J_1415_MONOMER or MetaCyc_GJ8J_1416_MONOMER or MetaCyc_GJ8J_1418_MONOMER or MetaCyc_GJ8J_1419_MONOMER
   KEGG R09508

75. 3-(indol-3-yl)pyruvate:ferredoxin oxidoreductase (decarboxylating,CoA-indole-acetylating) (MNXR8401_i), EC 1.2.7.8
   CO(2) + reduced ferredoxin + indol-3-ylacetyl-CoA(4-) <=> CoA + oxidized ferredoxin + 3-(indol-3-yl)pyruvate  (intracellular)
   Genes: MetaCyc_GJ8J_793_MONOMER or MetaCyc_GJ8J_794_MONOMER
   KEGG R07161

76. MNXR63898_i, EC 1.12.99.6
   2 H(+) + H2 + a menaquinone <=> 2 H(+) + a menaquinol  (intracellular)
   Genes: MetaCyc_GJ8J_738_MONOMER or MetaCyc_GJ8J_739_MONOMER or MetaCyc_GJ8J_740_MONOMER or MetaCyc_GJ8J_741_MONOMER or MetaCyc_GJ8J_742_MONOMER or MetaCyc_GJ8J_744_MONOMER or MetaCyc_GJ8J_745_MONOMER or MetaCyc_GJ8J_746_MONOMER or MetaCyc_GJ8J_1415_MONOMER or MetaCyc_GJ8J_1416_MONOMER or MetaCyc_GJ8J_1418_MONOMER or MetaCyc_GJ8J_1419_MONOMER

77. MNXR63934_i, EC 1.3.5.3
   protoporphyrinogen(2-) + 3 a menaquinone <=> 3 a menaquinol + Protoporphyrin  (intracellular)

78. MNXR52112_i, EC 1.3.5.4
   succinate(2-) + a menaquinone <=> a menaquinol + fumarate(2-)  (intracellular)
   Genes: MetaCyc_GJ8J_1134_MONOMER

79. MNXR22505_i, EC 4.3.2.1
   L-canavanine + fumarate(2-) <=> canavaninosuccinate  (intracellular)
   Genes: MetaCyc_GJ8J_1017_MONOMER

80. MNXR20784_i, EC 6.3.4.5
   H(+) + canavaninosuccinate + diphosphate(3-) + AMP <=> O-ureidohomoserine + ATP + L-aspartate(1-)  (intracellular)
   Genes: MetaCyc_GJ8J_1016_MONOMER

81. MNXR23556_i, EC 2.1.3.-
   carbamoyl phosphate(2-) + L-canaline <=> O-ureidohomoserine + phosphate  (intracellular)
   Genes: MetaCyc_GJ8J_1146_MONOMER

82. MNXR5767_i, EC 1.1.1.-, 1.1.1.41
   H(+) + NADH(2-) + oxalatosuccinate(3-) <=> D-threo-isocitrate(3-) + NAD(+)  (intracellular)
   Genes: MetaCyc_GJ8J_375_MONOMER

83. MNXR5632_i, EC 1.1.1.-, 1.1.1.42
   H(+) + oxalatosuccinate(3-) + NADPH <=> D-threo-isocitrate(3-) + NADP(+)  (intracellular)
   Genes: MetaCyc_GJ8J_375_MONOMER

84. MNXR444_i, EC 4.2.1.3
   H2O + cis-aconitate(3-) <=> D-threo-isocitrate(3-)  (intracellular)
   Genes: MetaCyc_GJ8J_373_MONOMER or MetaCyc_GJ8J_374_MONOMER

85. RXN-14047
   citrate <=> D-threo-isocitrate(3-)  (intracellular)
   Genes: MetaCyc_GJ8J_373_MONOMER or MetaCyc_GJ8J_374_MONOMER

86. MNXR22677_i
   H(+) + N-acetyl-L-2-aminoadipate 6-phosphate + NADPH <=> N-acetyl-L-2-aminoadipate semialdehyde + NADP(+) + phosphate  (intracellular)
   Genes: MetaCyc_GJ8J_1475_MONOMER

87. reduced-riboflavin:NADP+ oxidoreductase (MNXR2261_i), EC 1.5.1.30, 1.5.1.41
   2 H(+) + riboflavin + NADPH <=> H(+) + reduced riboflavin + NADP(+)  (intracellular)
   Genes: MetaCyc_GJ8J_1008_MONOMER or MetaCyc_GJ8J_1123_MONOMER
   KEGG R05707

88. MNXR62989_i, EC 1.1.1.100
   H(+) + NADPH + 3-oxo-docosapentaenoyl-CoA <=> NADP(+) + 3-hydroxy-docosapentaenoyl-CoA  (intracellular)
   Genes: MetaCyc_GJ8J_1033_MONOMER

89. primary_alcohol:NADP+ oxidoreductase (MNXR14636_i), EC 1.1.1.2, 1.1.1.71
   H(+) + aldehyde + NADPH <=> NADP(+) + a primary alcohol  (intracellular)
   Genes: MetaCyc_GJ8J_127_MONOMER
   KEGG R00625, R07328

90. Glycerophosphodiester glycerophosphohydrolase (MNXR59196_i), EC 3.1.4.46
   H2O + glycerol 1-phosphodiester <=> H(+) + sn-glycerol 3-phosphate(2-) + a primary alcohol  (intracellular)
   KEGG R00857

91. MNXR55516_i, EC 1.1.5.3, 1.1.99.5
   Ubiquinone-8 + sn-glycerol 3-phosphate(2-) <=> ubiquinol-8 + glycerone phosphate  (intracellular)
   Genes: MetaCyc_GJ8J_1149_MONOMER

92. MNXR63900_i, EC 1.1.5.3
   L-glutamine residue + sn-glycerol 3-phosphate(2-) <=> an ubiquinol + glycerone phosphate  (intracellular)
   Genes: MetaCyc_GJ8J_1149_MONOMER

93. MNXR63948_i, EC 1.3.5.2, 1.3.99.11
   (S)-dihydroorotate + L-glutamine residue <=> an ubiquinol + orotate  (intracellular)
   Genes: MetaCyc_GJ8J_1124_MONOMER

94. MNXR49865_i, EC 1.1.5.3
   glycerone phosphate + an electron-transfer-related quinol <=> an electron-transfer-related quinone + sn-glycerol 3-phosphate(2-)  (intracellular)
   Genes: MetaCyc_GJ8J_1149_MONOMER

95. MNXR63856_i
   sn-glycerol 1-phosphate(2-) + a diacylglycerol prolipoprotein <=> a prolipoprotein + sn-glycerol 3-phosphate(2-)  (intracellular)
   Genes: MetaCyc_GJ8J_814_MONOMER

96. MNXR3146_i, EC 1.1.1.86
   H(+) + (S)-2-hydroxy-2-ethyl-3-oxobutanoate + NADPH <=> (2R,3R)-2,3-dihydroxy-3-methylpentanoate + NADP(+)  (intracellular)
   Genes: MetaCyc_GJ8J_710_MONOMER

97. RXN-14014
   (S)-2,3,4,5-tetrahydrodipicolinate(2-) + NADP(+) + H2O <=> (4S)-4-hydroxy-2,3,4,5-tetrahydro-(2S)-dipicolinate + NADPH + H(+)  (intracellular)
   Genes: MetaCyc_GJ8J_819_MONOMER

98. MNXR23894_i
   H(+) + a cis-vaccen-2-enoyl-[acp] + NADPH <=> a cis-vaccenoyl-[acp] + NADP(+)  (intracellular)

99. MNXR37890_i, EC 3.1.2.14
   H(+) + cis-vaccenate + holo-[acyl-carrier protein] <=> a cis-vaccenoyl-[acp] + H2O  (intracellular)

100. MNXR64079_i, EC 1.1.1.100
   H(+) + a cis,cis-delta17,29-3-oxo-C48:2-[acp] + NADPH <=> a cis,cis-delta17,29-3-hydroxyC48:2-[acp] + NADP(+)  (intracellular)
   Genes: MetaCyc_GJ8J_1033_MONOMER

101. MNXR64035_i, EC 1.1.1.100
   H(+) + a cis-delta9-3-oxo-C28:1-[acp] + NADPH <=> a cis-delta9-3-hydroxyC28:1-[acp] + NADP(+)  (intracellular)
   Genes: MetaCyc_GJ8J_1033_MONOMER

102. MNXR64021_i, EC 1.1.1.100
   H(+) + a cis-delta11-3-oxo-C30:1-[acp] + NADPH <=> a cis-delta11-3-hydroxyC30:1-[acp] + NADP(+)  (intracellular)
   Genes: MetaCyc_GJ8J_1033_MONOMER

103. MNXR23882_i, EC 1.1.1.100
   H(+) + NADPH + a 3-oxo-palmitoyl-[acp] <=> an (R)-3-hydroxypalmitoyl-[acp] + NADP(+)  (intracellular)
   Genes: MetaCyc_GJ8J_1033_MONOMER